Murein Biosynthesis in Propionibacterium acnes KPA171202
Subsystem of EMBL GEMs Propionibacterium acnes KPA171202, a genome-scale metabolic model of Propionibacterium acnes KPA171202. It holds 6 reactions and 4 genes.
The model file names no subsystems; reactions are grouped by the subsystem or pathway that their identifiers have in BiGG, VMH, KEGG or MetaCyc, so a group may be only a fragment of its pathway.

- 2 Undecaprenyl-diphospho-N-acetylmuramoyl-(N-acetylglucosamine)-L-ala-D-glu-meso-2,6-diaminopimeloyl-D-ala-D-ala [cytosol] => 2 H+ [cytosol] + 2 Undecaprenyl diphosphate [cytosol] + Two linked disacharide pentapeptide murein units (uncrosslinked, middle of chain) [periplasm]. Murein polymerizing transglycosylase, encoded by WP_002515734.1 or WP_002523743.1.
- Two linked disacharide pentapeptide murein units (uncrosslinked, middle of chain) => D-Alanine + Two disacharide linked murein units, pentapeptide crosslinked tetrapeptide (A2pm->D-ala) (middle of chain) in the periplasm. Murein crosslinking transpeptidase 1A:(A2pm->D-ala) (periplasm), encoded by WP_002521041.1.
- H2O + Two disacharide linked murein units, pentapeptide crosslinked tetrapeptide (A2pm->D-ala) (middle of chain) => D-Alanine + Two disacharide linked murein units, tetrapeptide corsslinked tetrapeptide (A2pm->D-ala) (middle of chain) in the periplasm. Murein D,D-carboxypeptidase (murein5px4p) (periplasm) (EC 3.4.16.4), encoded by WP_002531210.1.
- H2O + Two linked disacharide pentapeptide murein units (uncrosslinked, middle of chain) => D-Alanine + Two linked disacharide pentapeptide and tetrapeptide murein units (uncrosslinked, middle of chain) in the periplasm. Murein D,D-carboxypeptidase (murein5p5p) (periplasm) (EC 3.4.16.4), encoded by WP_002531210.1.
- H2O + Two linked disacharide pentapeptide and tetrapeptide murein units (uncrosslinked, middle of chain) => D-Alanine + Two linked disacharide tetrapeptide murein units (uncrosslinked, middle of chain) in the periplasm. Murein D,D-carboxypeptidase (murein5p4p) (periplasm) (EC 3.4.16.4), encoded by WP_002531210.1.
- H2O + Two linked disacharide tetrapeptide murein units (uncrosslinked, middle of chain) => D-Alanine + Two linked disacharide tetrapeptide and tripeptide murein units (uncrosslinked, middle of chain) in the periplasm. Murein L,D-carboxypeptidase (murein4p4p) (periplasm) (EC 3.4.17.13), no gene assigned.